blankName (saracardoso/Metabolic_Models): Porphyrin metabolism
Organism: Homo sapiens
18 reactions and 18 genes.

reaction | equation | compartment | EC | gene rule | PMID
MAR04657 | 2-amino-3-oxoadipate + H+ => 5-aminolevulinate + CO2 | mitochondria | 2.3.1.37 | ALAS1 or ALAS2 or CPNE7 | 7592562 Closed in the default model.
MAR04744 | 2 5-aminolevulinate => H+ + 2 H2O + porphobilinogen | cytosol | 4.2.1.24 | ALAD | 15144063, 2394940
MAR04746 | H2O + 4 porphobilinogen => 4 H+ + hydroxymethylbilane + 4 NH3 | cytosol | 2.5.1.61 | HMBS | 1418238
MAR04748 | hydroxymethylbilane => H2O + uroporphyrinogen III | cytosol | 4.2.1.75 | UROS | 3138984, 6466301, 7092213 Closed in the default model.
MAR04750 | 4 H+ + uroporphyrinogen III => 4 CO2 + coproporphyrinogen III | cytosol | 4.1.1.37 | UROD | -
MAR04752 | coproporphyrinogen III + 2 H+ + O2 => 2 CO2 + 2 H2O + protoporphyrinogen IX | cytosol | 1.3.3.3 | CPOX | 11248690, 16176984, 16239244
MAR04757 | 3 O2 + protoporphyrinogen IX => 3 H2O2 + protoporphyrin | cytosol | 1.3.3.4 | PPOX | -
MAR04770 | coproporphyrin III + 6 H+ <=> coproporphyrinogen III | cytosol | - | - | 11281297
MAR04769 | 6 H+ + uroporphyrin I <=> uroporphyrinogen III | cytosol | - | - | 11281297
MAR04771 | H2O + uroporphyrinogen I <=> hydroxymethylbilane | cytosol | - | - | -
MAR04755 | 3 O2 + protoporphyrinogen IX => 3 H2O2 + protoporphyrin | mitochondria | 1.3.3.4 | PPOX | 14535846, 16621625, 9578577
MAR04758 | Fe2+ [mitochondria] + protoporphyrin [mitochondria] => 2 H+ [cytosol] + heme [mitochondria] | several | 4.99.1.1 | FECH | 11175906, 11215517, 11853551, 11947230, 1624416, 182145, 2310748, 3196293, 3702737, 406931, 6425295, 7309736, 8818224, 9712849, 9808757
MAR04764 | biliverdin + H+ + NADH => bilirubin + NAD+ | cytosol | 1.3.1.24 | BLVRB or BLVRA | -
MAR04772 | 4 H+ + uroporphyrinogen I => 4 CO2 + coproporphyrinogen I | cytosol | 4.1.1.37 | UROD | 17360334
MAR04773 | coproporphyrin I + 6 H+ <=> coproporphyrinogen I | cytosol | - | - | 11281297
MAR08634 | biliverdin + H+ + NADPH => bilirubin + NADP+ | cytosol | 1.5.1.30, 1.3.1.24 | BLVRB or BLVRA | - Closed in the default model.
MAR03991 | 4 Fe2+ + 4 H+ + O2 => 4 Fe3+ + 2 H2O | extracellular | 1.16.3.1 | CP or HPS3 or FXN or FTH1 or FTMT | 16405854, 2154449, 9162052, 9722559
MAR06395 | ascorbate + 2 Fe3+ => dehydroascorbic acid + 2 Fe2+ + 2 H+ | extracellular | 1.-.-.- | CYBRD1 | -